A KEGG organism pathway
Organism: Bifidobacterium bifidum BGN4 (Prokaryotes > Bacteria > Actinomycetota > Bifidobacterium)
The steps and any description are KEGG's general ones. This genome's genes are matched to them by orthology.

Reaction sequence 1:
1) Pyruvate => (S)-2-Acetolactate. (S)-2-Acetolactate + CO2 <=> 2 Pyruvate (R00226, EC 2.2.1.6). Catalysed by acetolactate synthase I/II/III large subunit: ilvB (BBB_0326); acetolactate synthase I/III small subunit: ilvN (BBB_0327).
2) (S)-2-Acetolactate <=> 3-Hydroxy-3-methyl-2-oxobutanoic acid (R05071, EC 1.1.1.86). Catalysed by ketol-acid reductoisomerase: ilvC (BBB_0141), ilvC (BBB_0143).
3) 3-Hydroxy-3-methyl-2-oxobutanoic acid => (R)-2,3-Dihydroxy-3-methylbutanoate. (R)-2,3-Dihydroxy-3-methylbutanoate + NADP+ <=> 3-Hydroxy-3-methyl-2-oxobutanoic acid + NADPH + H+ (R04440, EC 1.1.1.86). Catalysed by ketol-acid reductoisomerase: ilvC.
- Alternative to steps 2-3: (S)-2-Acetolactate => (R)-2,3-Dihydroxy-3-methylbutanoate. (R)-2,3-Dihydroxy-3-methylbutanoate + NADP+ <=> (S)-2-Acetolactate + NADPH + H+ (R04439, EC 1.1.1.86). Catalysed by ketol-acid reductoisomerase: ilvC.
4) (R)-2,3-Dihydroxy-3-methylbutanoate => 3-Methyl-2-oxobutanoic acid. (R)-2,3-Dihydroxy-3-methylbutanoate <=> 3-Methyl-2-oxobutanoic acid + H2O (R04441, EC 4.2.1.9). Catalysed by dihydroxy-acid dehydratase: ilvD (BBB_0606).
5) 3-Methyl-2-oxobutanoic acid <=> L-Valine. L-Valine + 2-Oxoglutarate <=> 3-Methyl-2-oxobutanoic acid + L-Glutamate (R01214, EC 2.6.1.42). Catalysed by branched-chain amino acid aminotransferase: ilvE (BBB_0836).
6) New starting compound: 2-Oxobutanoate => (S)-2-Aceto-2-hydroxybutanoate. Pyruvate + 2-Oxobutanoate <=> (S)-2-Aceto-2-hydroxybutanoate + CO2 (R08648, EC 2.2.1.6). Catalysed by acetolactate synthase I/II/III large subunit: ilvB; acetolactate synthase I/III small subunit: ilvN.
7) (S)-2-Aceto-2-hydroxybutanoate <=> (R)-3-Hydroxy-3-methyl-2-oxopentanoate (R05069, EC 1.1.1.86). Catalysed by ketol-acid reductoisomerase: ilvC.
8) (R)-3-Hydroxy-3-methyl-2-oxopentanoate => (R)-2,3-Dihydroxy-3-methylpentanoate. (R)-2,3-Dihydroxy-3-methylpentanoate + NADP+ <=> (R)-3-Hydroxy-3-methyl-2-oxopentanoate + NADPH + H+ (R05068, EC 1.1.1.86). Catalysed by ketol-acid reductoisomerase: ilvC.
9) (R)-2,3-Dihydroxy-3-methylpentanoate => (S)-3-Methyl-2-oxopentanoic acid. (R)-2,3-Dihydroxy-3-methylpentanoate <=> (S)-3-Methyl-2-oxopentanoic acid + H2O (R05070, EC 4.2.1.9). Catalysed by dihydroxy-acid dehydratase: ilvD.
10) (S)-3-Methyl-2-oxopentanoic acid <=> L-Isoleucine. L-Isoleucine + 2-Oxoglutarate <=> (S)-3-Methyl-2-oxopentanoic acid + L-Glutamate (R02199, EC 2.6.1.42). Catalysed by branched-chain amino acid aminotransferase: ilvE.

Reaction sequence 2:
1) L-Aspartate => 4-Phospho-L-aspartate. ATP + L-Aspartate <=> ADP + 4-Phospho-L-aspartate (R00480, EC 2.7.2.4). Catalysed by aspartate kinase: ask (BBB_1750).
2) 4-Phospho-L-aspartate => L-Aspartate 4-semialdehyde. L-Aspartate 4-semialdehyde + Orthophosphate + NADP+ <=> 4-Phospho-L-aspartate + NADPH + H+ (R02291, EC 1.2.1.11). Catalysed by aspartate-semialdehyde dehydrogenase: asd (BBB_1747).
3) L-Aspartate 4-semialdehyde => (2S,4S)-4-Hydroxy-2,3,4,5-tetrahydrodipicolinate. L-Aspartate 4-semialdehyde + Pyruvate <=> (2S,4S)-4-Hydroxy-2,3,4,5-tetrahydrodipicolinate + H2O (R10147, EC 4.3.3.7). Catalysed by 4-hydroxy-tetrahydrodipicolinate synthase: dapA (BBB_0413).
4) (2S,4S)-4-Hydroxy-2,3,4,5-tetrahydrodipicolinate => 2,3,4,5-Tetrahydrodipicolinate. 2,3,4,5-Tetrahydrodipicolinate + NAD+ + H2O <=> (2S,4S)-4-Hydroxy-2,3,4,5-tetrahydrodipicolinate + NADH + H+ (R04198, EC 1.17.1.8). Catalysed by 4-hydroxy-tetrahydrodipicolinate reductase: dapB (BBB_0412). Alternatively: 2,3,4,5-Tetrahydrodipicolinate + NADP+ + H2O <=> (2S,4S)-4-Hydroxy-2,3,4,5-tetrahydrodipicolinate + NADPH + H+ (R04199, EC 1.17.1.8). Catalysed by 4-hydroxy-tetrahydrodipicolinate reductase: dapB.
5) 2,3,4,5-Tetrahydrodipicolinate => N-Succinyl-2-L-amino-6-oxoheptanedioate. Succinyl-CoA + 2,3,4,5-Tetrahydrodipicolinate + H2O <=> CoA + N-Succinyl-2-L-amino-6-oxoheptanedioate (R04365, EC 2.3.1.117). Catalysed by 2,3,4,5-tetrahydropyridine-2,6-dicarboxylate N-succinyltransferase: dapD (BBB_0470).
6) N-Succinyl-2-L-amino-6-oxoheptanedioate => N-Succinyl-LL-2,6-diaminoheptanedioate. N-Succinyl-LL-2,6-diaminoheptanedioate + 2-Oxoglutarate <=> N-Succinyl-2-L-amino-6-oxoheptanedioate + L-Glutamate (R04475, EC 2.6.1.17). Catalysed by acetylornithine/N-succinyldiaminopimelate aminotransferase: argD (BBB_1086).
7) N-Succinyl-LL-2,6-diaminoheptanedioate => LL-2,6-Diaminoheptanedioate. N-Succinyl-LL-2,6-diaminoheptanedioate + H2O <=> Succinate + LL-2,6-Diaminoheptanedioate (R02734, EC 3.5.1.18). Catalysed by succinyl-diaminopimelate desuccinylase: dapE (BBB_0231).
8) LL-2,6-Diaminoheptanedioate <=> meso-2,6-Diaminoheptanedioate (R02735, EC 5.1.1.7). Catalysed by diaminopimelate epimerase: dapF (BBB_0443).
9) meso-2,6-Diaminoheptanedioate => L-Lysine. meso-2,6-Diaminoheptanedioate <=> L-Lysine + CO2 (R00451, EC 4.1.1.20). Catalysed by diaminopimelate decarboxylase: lysA (BBB_0220).

Reaction sequence 3 (genes listed for only part of it):
1) L-Aspartate => 4-Phospho-L-aspartate. Reaction R00480 (ask), as in step 1 of reaction sequence 2.
2) 4-Phospho-L-aspartate => L-Aspartate 4-semialdehyde. Reaction R02291 (asd), as in step 2 of reaction sequence 2.
3) L-Aspartate 4-semialdehyde => L-Homoserine. L-Homoserine + NAD+ <=> L-Aspartate 4-semialdehyde + NADH + H+ (R01773, EC 1.1.1.3). Catalysed by homoserine dehydrogenase: hom (BBB_0223). Alternatively: L-Homoserine + NADP+ <=> L-Aspartate 4-semialdehyde + NADPH + H+ (R01775, EC 1.1.1.3). Catalysed by homoserine dehydrogenase: hom.
4) L-Homoserine => O-Succinyl-L-homoserine. Succinyl-CoA + L-Homoserine <=> CoA + O-Succinyl-L-homoserine (R01777, EC 2.3.1.46). Catalysed by homoserine O-succinyltransferase/O-acetyltransferase: metA (BBB_1631).
5) O-Succinyl-L-homoserine => L-Cystathionine. O-Succinyl-L-homoserine + L-Cysteine <=> L-Cystathionine + Succinate (R03260, EC 2.5.1.48). Catalysed by cystathionine gamma-synthase: metB (BBB_1323), mdeA (BBB_1603).
6) From the product of step 3: L-Homoserine => O-Phospho-L-homoserine. ATP + L-Homoserine <=> ADP + O-Phospho-L-homoserine (R01771, EC 2.7.1.39). Catalysed by homoserine kinase: thrB (BBB_0224).
7) O-Phospho-L-homoserine => L-Cystathionine. Reaction R13363. No gene is listed for this step.
8) L-Cystathionine => L-Homocysteine. L-Cystathionine + H2O <=> L-Homocysteine + Ammonia + Pyruvate (R01286, EC 4.4.1.13). Catalysed by cysteine-S-conjugate beta-lyase: metC (BBB_1350); cysteine-S-conjugate beta-lyase: patB (BBB_1162).
9) L-Homocysteine => L-Methionine. 5-Methyltetrahydropteroyltri-L-glutamate + L-Homocysteine <=> Tetrahydropteroyltri-L-glutamate + L-Methionine (R04405, EC 2.1.1.14). Catalysed by 5-methyltetrahydropteroyltriglutamate--homocysteine methyltransferase: metE (BBB_0869).

Reaction sequence 4:
1) Glycerone phosphate <=> D-Glyceraldehyde 3-phosphate. D-Glyceraldehyde 3-phosphate <=> Glycerone phosphate (R01015, EC 5.3.1.1). Catalysed by triosephosphate isomerase (TIM): tpiA (BBB_0962).
2) D-Glyceraldehyde 3-phosphate <=> 3-Phospho-D-glyceroyl phosphate. D-Glyceraldehyde 3-phosphate + Orthophosphate + NAD+ <=> 3-Phospho-D-glyceroyl phosphate + NADH + H+ (R01061, EC 1.2.1.12). Catalysed by glyceraldehyde 3-phosphate dehydrogenase (phosphorylating): gap (BBB_0570).
3) 3-Phospho-D-glyceroyl phosphate <=> 3-Phospho-D-glycerate. ATP + 3-Phospho-D-glycerate <=> ADP + 3-Phospho-D-glyceroyl phosphate (R01512, EC 2.7.2.3). Catalysed by phosphoglycerate kinase: pgk (BBB_0963).
4) 3-Phospho-D-glycerate <=> 2-Phospho-D-glycerate. 2-Phospho-D-glycerate <=> 3-Phospho-D-glycerate (R01518, EC 5.4.2.11). Catalysed by 2,3-bisphosphoglycerate-dependent phosphoglycerate mutase: gpmB (BBB_1017), gpmA (BBB_1471).
5) 2-Phospho-D-glycerate <=> Phosphoenolpyruvate. 2-Phospho-D-glycerate <=> Phosphoenolpyruvate + H2O (R00658, EC 4.2.1.11). Catalysed by enolase 1/2/3: eno (BBB_0704).
6) Phosphoenolpyruvate => Pyruvate. ATP + Pyruvate <=> ADP + Phosphoenolpyruvate (R00200, EC 2.7.1.40). Catalysed by pyruvate kinase: pyk (BBB_0742).

Reaction sequence 5:
1) L-Glutamate => N-Acetyl-L-glutamate. Acetyl-CoA + L-Glutamate <=> CoA + N-Acetyl-L-glutamate (R00259, EC 2.3.1.1). Catalysed by glutamate N-acetyltransferase / amino-acid N-acetyltransferase: argJ (BBB_1088).
2) N-Acetyl-L-glutamate => N-Acetyl-L-glutamate 5-phosphate. ATP + N-Acetyl-L-glutamate <=> ADP + N-Acetyl-L-glutamate 5-phosphate (R02649, EC 2.7.2.8). Catalysed by acetylglutamate kinase: argB (BBB_1087).
3) N-Acetyl-L-glutamate 5-phosphate => N-Acetyl-L-glutamate 5-semialdehyde. N-Acetyl-L-glutamate 5-semialdehyde + Orthophosphate + NADP+ <=> N-Acetyl-L-glutamate 5-phosphate + NADPH + H+ (R03443, EC 1.2.1.38). Catalysed by N-acetyl-gamma-glutamyl-phosphate reductase: argC (BBB_1089).
4) N-Acetyl-L-glutamate 5-semialdehyde => N-Acetylornithine. N-Acetylornithine + 2-Oxoglutarate <=> N-Acetyl-L-glutamate 5-semialdehyde + L-Glutamate (R02283, EC 2.6.1.11). Catalysed by acetylornithine/N-succinyldiaminopimelate aminotransferase: argD.
5) N-Acetylornithine => L-Ornithine. N-Acetylornithine + L-Glutamate <=> L-Ornithine + N-Acetyl-L-glutamate (R02282, EC 2.3.1.35). Catalysed by glutamate N-acetyltransferase / amino-acid N-acetyltransferase: argJ.

Reaction sequence 6:
1) D-Fructose 6-phosphate + D-Glyceraldehyde 3-phosphate <=> D-Erythrose 4-phosphate + D-Xylulose 5-phosphate (R01067, EC 2.2.1.1). Catalysed by transketolase: tkt (BBB_0952).
2) D-Erythrose 4-phosphate + D-Fructose 6-phosphate <=> Sedoheptulose 7-phosphate + D-Glyceraldehyde 3-phosphate. Sedoheptulose 7-phosphate + D-Glyceraldehyde 3-phosphate <=> D-Erythrose 4-phosphate + D-Fructose 6-phosphate (R08575, EC 2.2.1.2). Catalysed by transaldolase: tal (BBB_0953).
3) Sedoheptulose 7-phosphate + D-Glyceraldehyde 3-phosphate <=> D-Ribose 5-phosphate + D-Xylulose 5-phosphate (R01641, EC 2.2.1.1). Catalysed by transketolase: tkt.
4) D-Xylulose 5-phosphate <=> D-Ribulose 5-phosphate. D-Ribulose 5-phosphate <=> D-Xylulose 5-phosphate (R01529, EC 5.1.3.1). Catalysed by ribulose-phosphate 3-epimerase: rpe (BBB_0924).
5) D-Ribulose 5-phosphate <=> D-Ribose 5-phosphate. D-Ribose 5-phosphate <=> D-Ribulose 5-phosphate (R01056, EC 5.3.1.6). Catalysed by ribose 5-phosphate isomerase A: rpiA (BBB_1498).

Reaction sequence 7:
1) 3-Phospho-D-glycerate <=> 3-Phosphonooxypyruvate. 3-Phospho-D-glycerate + NAD+ <=> 3-Phosphonooxypyruvate + NADH + H+ (R01513, EC 1.1.1.95). Catalysed by D-3-phosphoglycerate dehydrogenase / 2-oxoglutarate reductase: serA (BBB_0524).
2) 3-Phosphonooxypyruvate <=> O-Phospho-L-serine. O-Phospho-L-serine + 2-Oxoglutarate <=> 3-Phosphonooxypyruvate + L-Glutamate (R04173, EC 2.6.1.52). Catalysed by phosphoserine aminotransferase: BBB_1466.
3) O-Phospho-L-serine => L-Serine. O-Phospho-L-serine + H2O <=> L-Serine + Orthophosphate (R00582, EC 3.1.3.3). Catalysed by phosphoserine phosphatase: serB (BBB_0613).

Reaction sequence 8:
1) Oxaloacetate + Acetyl-CoA => Citrate. Citrate + CoA <=> Acetyl-CoA + H2O + Oxaloacetate (R00351, EC 2.3.3.1). Catalysed by citrate synthase: gltA (BBB_1359).
2) Citrate => Isocitrate. Citrate <=> cis-Aconitate + H2O (R01325, EC 4.2.1.3). Catalysed by aconitate hydratase: acnA (BBB_0604). Then: Isocitrate <=> cis-Aconitate + H2O (R01900, EC 4.2.1.3). Catalysed by aconitate hydratase: acnA. Alternatively: Citrate <=> Isocitrate (R01324, EC 4.2.1.3). Catalysed by aconitate hydratase: acnA.
3) Isocitrate => 2-Oxoglutarate. Isocitrate + NADP+ <=> Oxalosuccinate + NADPH + H+ (R01899, EC 1.1.1.42). Catalysed by isocitrate dehydrogenase: BBB_1002. Then: Oxalosuccinate <=> 2-Oxoglutarate + CO2 (R00268, EC 1.1.1.42). Catalysed by isocitrate dehydrogenase: BBB_1002. Alternatively: Isocitrate + NADP+ <=> 2-Oxoglutarate + CO2 + NADPH + H+ (R00267, EC 1.1.1.42). Catalysed by isocitrate dehydrogenase: BBB_1002.

Reaction sequence 9:
1) L-Glutamate => L-Glutamyl 5-phosphate. ATP + L-Glutamate <=> ADP + L-Glutamyl 5-phosphate (R00239, EC 2.7.2.11). Catalysed by glutamate 5-kinase: proB (BBB_0238).
2) L-Glutamyl 5-phosphate => L-Glutamate 5-semialdehyde. L-Glutamate 5-semialdehyde + Orthophosphate + NADP+ <=> L-Glutamyl 5-phosphate + NADPH + H+ (R03313, EC 1.2.1.41). Catalysed by glutamate-5-semialdehyde dehydrogenase: proA (BBB_1056).
3) L-Glutamate 5-semialdehyde => (S)-1-Pyrroline-5-carboxylate. L-Glutamate 5-semialdehyde <=> (S)-1-Pyrroline-5-carboxylate + H2O (R03314). Non-enzymatic.
4) (S)-1-Pyrroline-5-carboxylate => L-Proline. L-Proline + NADP+ <=> (S)-1-Pyrroline-5-carboxylate + NADPH + H+ (R01251, EC 1.5.1.2). Catalysed by pyrroline-5-carboxylate reductase: proC (BBB_1140).

Reaction sequence 10:
1) Carbamoyl phosphate + L-Ornithine => L-Citrulline. Carbamoyl phosphate + L-Ornithine <=> Orthophosphate + L-Citrulline (R01398, EC 2.1.3.3). Catalysed by ornithine carbamoyltransferase: argF (BBB_1085).
2) L-Citrulline + L-Aspartate => N-(L-Arginino)succinate. ATP + L-Citrulline + L-Aspartate <=> AMP + Diphosphate + N-(L-Arginino)succinate (R01954, EC 6.3.4.5). Catalysed by argininosuccinate synthase: argG (BBB_1083).
3) N-(L-Arginino)succinate => L-Arginine + Fumarate. N-(L-Arginino)succinate <=> Fumarate + L-Arginine (R01086, EC 4.3.2.1). Catalysed by argininosuccinate lyase: argH (BBB_1075).

Reaction sequence 11 (genes listed for only part of it):
1) 5-Phospho-alpha-D-ribose 1-diphosphate => 1-(5-Phospho-D-ribosyl)-ATP. 1-(5-Phospho-D-ribosyl)-ATP + Diphosphate <=> ATP + 5-Phospho-alpha-D-ribose 1-diphosphate (R01071, EC 2.4.2.17). Catalysed by ATP phosphoribosyltransferase: hisG (BBB_0922).
2) 1-(5-Phospho-D-ribosyl)-ATP => Phosphoribosyl-AMP. 1-(5-Phospho-D-ribosyl)-ATP + H2O <=> Phosphoribosyl-AMP + Diphosphate (R04035, EC 3.6.1.31). Catalysed by phosphoribosyl-ATP pyrophosphohydrolase: hisE (BBB_0923).
3) Phosphoribosyl-AMP => 5-(5-Phospho-D-ribosylaminoformimino)-1-(5-phosphoribosyl)-imidazole-4-carboxamide. Phosphoribosyl-AMP + H2O <=> 5-(5-Phospho-D-ribosylaminoformimino)-1-(5-phosphoribosyl)-imidazole-4-carboxamide (R04037, EC 3.5.4.19). Catalysed by phosphoribosyl-AMP cyclohydrolase: hisI (BBB_0988).
4) 5-(5-Phospho-D-ribosylaminoformimino)-1-(5-phosphoribosyl)-imidazole-4-carboxamide <=> N-(5'-Phospho-D-1'-ribulosylformimino)-5-amino-1-(5''-phospho-D-ribosyl)-4-imidazolecarboxamide (R04640, EC 5.3.1.16). Catalysed by phosphoribosyl isomerase A: BBB_0510.
5) N-(5'-Phospho-D-1'-ribulosylformimino)-5-amino-1-(5''-phospho-D-ribosyl)-4-imidazolecarboxamide => D-erythro-1-(Imidazol-4-yl)glycerol 3-phosphate. N-(5'-Phospho-D-1'-ribulosylformimino)-5-amino-1-(5''-phospho-D-ribosyl)-4-imidazolecarboxamide + L-Glutamine <=> D-erythro-1-(Imidazol-4-yl)glycerol 3-phosphate + 1-(5'-Phosphoribosyl)-5-amino-4-imidazolecarboxamide + L-Glutamate (R04558, EC 4.3.2.10). Catalysed by imidazole glycerol-phosphate synthase subunit HisF: hisF (BBB_0989); imidazole glycerol-phosphate synthase subunit HisH: hisH (BBB_0509).
6) D-erythro-1-(Imidazol-4-yl)glycerol 3-phosphate => 3-(Imidazol-4-yl)-2-oxopropyl phosphate. D-erythro-1-(Imidazol-4-yl)glycerol 3-phosphate <=> 3-(Imidazol-4-yl)-2-oxopropyl phosphate + H2O (R03457, EC 4.2.1.19). Catalysed by imidazoleglycerol-phosphate dehydratase: hisB (BBB_0507).
7) 3-(Imidazol-4-yl)-2-oxopropyl phosphate => L-Histidinol phosphate. L-Histidinol phosphate + 2-Oxoglutarate <=> 3-(Imidazol-4-yl)-2-oxopropyl phosphate + L-Glutamate (R03243, EC 2.6.1.9). Catalysed by histidinol-phosphate aminotransferase: hisC (BBB_0506).
8) L-Histidinol phosphate => L-Histidinol. Reaction R03013. No gene is listed for this step.
9) L-Histidinol => L-Histidinal. L-Histidinol + NAD+ <=> L-Histidinal + NADH + H+ (R03012, EC 1.1.1.23). Catalysed by histidinol dehydrogenase: hisD (BBB_0505).
10) L-Histidinal => L-Histidine. L-Histidinal + H2O + NAD+ <=> L-Histidine + NADH + H+ (R01163, EC 1.1.1.23). Catalysed by histidinol dehydrogenase: hisD.

Reaction sequence 12 (genes listed for only part of it):
1) Phosphoenolpyruvate + D-Erythrose 4-phosphate => 2-Dehydro-3-deoxy-D-arabino-heptonate 7-phosphate. Phosphoenolpyruvate + D-Erythrose 4-phosphate + H2O <=> 2-Dehydro-3-deoxy-D-arabino-heptonate 7-phosphate + Orthophosphate (R01826, EC 2.5.1.54). Catalysed by 3-deoxy-7-phosphoheptulonate synthase: BBB_1586, BBB_1589.
2) 2-Dehydro-3-deoxy-D-arabino-heptonate 7-phosphate => 3-Dehydroquinate. 2-Dehydro-3-deoxy-D-arabino-heptonate 7-phosphate <=> 3-Dehydroquinate + Orthophosphate (R03083, EC 4.2.3.4). Catalysed by shikimate kinase / 3-dehydroquinate synthase: aroB (BBB_0810).
3) 3-Dehydroquinate => 3-Dehydroshikimate. 3-Dehydroquinate <=> 3-Dehydroshikimate + H2O (R03084, EC 4.2.1.10). Catalysed by 3-dehydroquinate dehydratase II: aroQ (BBB_0811).
4) 3-Dehydroshikimate => Shikimate. Reaction R02413. No gene is listed for this step.
5) Shikimate => Shikimate 3-phosphate. ATP + Shikimate <=> ADP + Shikimate 3-phosphate (R02412, EC 2.7.1.71). Catalysed by shikimate kinase / 3-dehydroquinate synthase: aroB.
6) Shikimate 3-phosphate => 5-O-(1-Carboxyvinyl)-3-phosphoshikimate. Phosphoenolpyruvate + Shikimate 3-phosphate <=> Orthophosphate + 5-O-(1-Carboxyvinyl)-3-phosphoshikimate (R03460, EC 2.5.1.19). Catalysed by 3-phosphoshikimate 1-carboxyvinyltransferase: aroA (BBB_0752).
7) 5-O-(1-Carboxyvinyl)-3-phosphoshikimate => Chorismate. 5-O-(1-Carboxyvinyl)-3-phosphoshikimate <=> Chorismate + Orthophosphate (R01714, EC 4.2.3.5). Catalysed by chorismate synthase: aroC (BBB_0809).

Reaction sequence 13:
1) Chorismate <=> Prephenate (R01715, EC 5.4.99.5). Catalysed by chorismate mutase: BBB_1665; chorismate mutase / prephenate dehydratase: pheA (BBB_0589).
2) Prephenate => Phenylpyruvate. Prephenate <=> Phenylpyruvate + H2O + CO2 (R01373, EC 4.2.1.51). Catalysed by chorismate mutase / prephenate dehydratase: pheA.
3) Phenylpyruvate => L-Phenylalanine. L-Phenylalanine + 2-Oxoglutarate <=> Phenylpyruvate + L-Glutamate (R00694, EC 2.6.1.1, 2.6.1.9). Catalysed by aspartate aminotransferase: aspC (BBB_0239); histidinol-phosphate aminotransferase: hisC; aspartate aminotransferase: patA (BBB_0274).

Reaction sequence 14:
1) Chorismate => Prephenate. Reaction R01715 (BBB_1665, pheA), as in step 1 of reaction sequence 13.
2) Prephenate => 3-(4-Hydroxyphenyl)pyruvate. Prephenate + NAD+ <=> 3-(4-Hydroxyphenyl)pyruvate + CO2 + NADH + H+ (R01728, EC 1.3.1.12). Catalysed by prephenate dehydrogenase: tyrA (BBB_0590).
3) 3-(4-Hydroxyphenyl)pyruvate => L-Tyrosine. L-Tyrosine + 2-Oxoglutarate <=> 3-(4-Hydroxyphenyl)pyruvate + L-Glutamate (R00734, EC 2.6.1.1, 2.6.1.9). Catalysed by aspartate aminotransferase: aspC; histidinol-phosphate aminotransferase: hisC; aspartate aminotransferase: patA.

Reaction sequence 15 (genes listed for only part of it):
1) Pyruvate => (R)-2-Methylmalate. Reaction R07399. No gene is listed for this step.
2) (R)-2-Methylmalate => 2-Methylmaleate. (R)-2-Methylmalate <=> 2-Methylmaleate + H2O (R03896, EC 4.2.1.35). Catalysed by 3-isopropylmalate/(R)-2-methylmalate dehydratase large subunit: leuC (BBB_0192); 3-isopropylmalate/(R)-2-methylmalate dehydratase small subunit: leuD (BBB_0193).
3) 2-Methylmaleate => D-erythro-3-Methylmalate. 2-Methylmaleate + H2O <=> D-erythro-3-Methylmalate (R03898, EC 4.2.1.35). Catalysed by 3-isopropylmalate/(R)-2-methylmalate dehydratase large subunit: leuC; 3-isopropylmalate/(R)-2-methylmalate dehydratase small subunit: leuD.
4) D-erythro-3-Methylmalate => 2-Oxobutanoate. 2-Oxobutanoate + CO2 + NADH + H+ <=> D-erythro-3-Methylmalate + NAD+ (R00994, EC 1.1.1.85). Catalysed by 3-isopropylmalate dehydrogenase: leuB (BBB_0375).

Reaction sequence 16 (genes listed for only part of it):
1) L-Methionine => S-Adenosyl-L-methionine. Orthophosphate + Diphosphate + S-Adenosyl-L-methionine <=> ATP + L-Methionine + H2O (R00177, EC 2.5.1.6). Catalysed by S-adenosylmethionine synthetase: metK (BBB_0608).
2) S-Adenosyl-L-methionine => S-Adenosyl-L-homocysteine. Reaction R10404. No gene is listed for this step.
3) S-Adenosyl-L-homocysteine => S-Ribosyl-L-homocysteine. S-Adenosyl-L-homocysteine + H2O <=> S-Ribosyl-L-homocysteine + Adenine (R00194, EC 3.2.2.9). Catalysed by adenosylhomocysteine nucleosidase: mtnN (BBB_1585).
4) S-Ribosyl-L-homocysteine => L-Homocysteine. S-Ribosyl-L-homocysteine <=> (S)-4,5-Dihydroxypentane-2,3-dione + L-Homocysteine (R01291, EC 4.4.1.21). Catalysed by S-ribosylhomocysteine lyase: luxS (BBB_1321).
5) L-Homocysteine => L-Cystathionine. Reaction R10305. No gene is listed for this step.
6) L-Cystathionine => L-Cysteine. Reaction R01001. No gene is listed for this step.

Further reactions:
- L-Threonine => 2-Oxobutanoate. L-Threonine <=> 2-Oxobutanoate + Ammonia (R00996, EC 4.3.1.19). Catalysed by threonine dehydratase: ilvA (BBB_1807).
- Chorismate => Anthranilate. Chorismate + Ammonia <=> Anthranilate + Pyruvate + H2O (R00985, EC 4.1.3.27). Catalysed by anthranilate synthase component I: trpE (BBB_0987).
- Chorismate => Anthranilate. Chorismate + L-Glutamine <=> Anthranilate + Pyruvate + L-Glutamate (R00986, EC 4.1.3.27). Catalysed by anthranilate synthase component I: trpE.
- Anthranilate => N-(5-Phospho-D-ribosyl)anthranilate. N-(5-Phospho-D-ribosyl)anthranilate + Diphosphate <=> Anthranilate + 5-Phospho-alpha-D-ribose 1-diphosphate (R01073, EC 2.4.2.18). Catalysed by anthranilate phosphoribosyltransferase: trpD (BBB_1245).
- N-(5-Phospho-D-ribosyl)anthranilate <=> 1-(2-Carboxyphenylamino)-1-deoxy-D-ribulose 5-phosphate (R03509, EC 5.3.1.24). Catalysed by phosphoribosyl isomerase A: BBB_0510.
- Indoleglycerol phosphate => L-Tryptophan. L-Serine + Indoleglycerol phosphate <=> L-Tryptophan + D-Glyceraldehyde 3-phosphate + H2O (R02722, EC 4.2.1.20). Catalysed by tryptophan synthase alpha chain: trpA (BBB_0926); tryptophan synthase beta chain: trpB (BBB_0927).
- O-Phospho-L-homoserine => L-Threonine. O-Phospho-L-homoserine + H2O <=> L-Threonine + Orthophosphate (R01466, EC 4.2.3.1). Catalysed by threonine synthase: thrC (BBB_1057).
- D-Fructose 1,6-bisphosphate <=> D-Glyceraldehyde 3-phosphate. D-Fructose 1,6-bisphosphate <=> Glycerone phosphate + D-Glyceraldehyde 3-phosphate (R01068, EC 4.1.2.13). Catalysed by fructose-bisphosphate aldolase, class II: fbaA (BBB_0133).
- L-Arogenate => L-Phenylalanine. L-Arogenate <=> L-Phenylalanine + H2O + CO2 (R00691, EC 4.2.1.51). Catalysed by chorismate mutase / prephenate dehydratase: pheA.
- L-Serine + L-Homocysteine => L-Cystathionine. L-Serine + L-Homocysteine <=> L-Cystathionine + H2O (R01290, EC 4.2.1.22). Catalysed by cystathionine beta-synthase: cysB (BBB_1324).
- D-Ribose 5-phosphate => 5-Phospho-alpha-D-ribose 1-diphosphate. ATP + D-Ribose 5-phosphate <=> AMP + 5-Phospho-alpha-D-ribose 1-diphosphate (R01049, EC 2.7.6.1). Catalysed by ribose-phosphate pyrophosphokinase: prs (BBB_0249), prs (BBB_1053).
- 3-Methyl-2-oxobutanoic acid => alpha-Isopropylmalate. alpha-Isopropylmalate + CoA <=> Acetyl-CoA + 3-Methyl-2-oxobutanoic acid + H2O (R01213, EC 2.3.3.13). Catalysed by 2-isopropylmalate synthase: leuA (BBB_1742).
- alpha-Isopropylmalate => (2R,3S)-3-Isopropylmalate. (2R,3S)-3-Isopropylmalate <=> alpha-Isopropylmalate (R10170, EC 4.2.1.33). Catalysed by 3-isopropylmalate/(R)-2-methylmalate dehydratase large subunit: leuC; 3-isopropylmalate/(R)-2-methylmalate dehydratase small subunit: leuD.
- (2R,3S)-3-Isopropylmalate => 4-Methyl-2-oxopentanoate. (2R,3S)-3-Isopropylmalate + NAD+ <=> 4-Methyl-2-oxopentanoate + CO2 + NADH + H+ (R10052, EC 1.1.1.85). Catalysed by 3-isopropylmalate dehydrogenase: leuB.
- L-Aspartate <=> Oxaloacetate. L-Aspartate + 2-Oxoglutarate <=> Oxaloacetate + L-Glutamate (R00355, EC 2.6.1.1). Catalysed by aspartate aminotransferase: aspC; aspartate aminotransferase: patA.
- L-Glutamate => L-Glutamine. ATP + L-Glutamate + Ammonia <=> ADP + Orthophosphate + L-Glutamine (R00253, EC 6.3.1.2). Catalysed by glutamine synthetase: glnA (BBB_0512), glnA (BBB_0680).
- L-Glutamine => L-Glutamate. 2 L-Glutamate + NADP+ <=> L-Glutamine + 2-Oxoglutarate + NADPH + H+ (R00114, EC 1.4.1.13). Catalysed by glutamate synthase (NADPH) large chain: gltB (BBB_0846); glutamate synthase (NADPH) small chain: gltD (BBB_0847).
- L-Threonine <=> Glycine. L-Threonine <=> Glycine + Acetaldehyde (R00751, EC 4.1.2.48). Catalysed by threonine aldolase: ltaE (BBB_1278).
- L-Serine => Pyruvate. L-Serine <=> Pyruvate + Ammonia (R00220, EC 4.3.1.17, 4.3.1.19). Catalysed by L-serine dehydratase: sdaA (BBB_0710); threonine dehydratase: ilvA.
- 2-Oxoglutarate <=> L-Glutamate. L-Alanine + 2-Oxoglutarate <=> Pyruvate + L-Glutamate (R00258, EC 2.6.1.2). Catalysed by alanine-synthesizing transaminase: BBB_0844.
- (S)-1-Pyrroline-5-carboxylate => L-Proline. L-Proline + NAD+ <=> (S)-1-Pyrroline-5-carboxylate + NADH + H+ (R01248, EC 1.5.1.2). Catalysed by pyrroline-5-carboxylate reductase: proC.
- L-Histidinol => L-Histidine. L-Histidinol + 2 NAD+ + H2O <=> L-Histidine + 2 NADH + 2 H+ (R01158, EC 1.1.1.23). Catalysed by histidinol dehydrogenase: hisD.
- L-Leucine <=> 4-Methyl-2-oxopentanoate. L-Leucine + 2-Oxoglutarate <=> 4-Methyl-2-oxopentanoate + L-Glutamate (R01090, EC 2.6.1.42). Catalysed by branched-chain amino acid aminotransferase: ilvE.

Name of this pathway: Biosynthesis of amino acids - Bifidobacterium bifidum BGN4
KEGG pathway bbf01230
Class: Pathway map

Modules complete in this genome:
- Valine/isoleucine biosynthesis, pyruvate => valine / 2-oxobutanoate => isoleucine (M00019)
- Serine biosynthesis, glycerate-3P => serine (M00020)
- Ornithine biosynthesis, glutamate => ornithine (M00028)
- Citrate cycle, first carbon oxidation, oxaloacetate => 2-oxoglutarate (M00010)
- Glycolysis, core module involving three-carbon compounds (M00002)
- PRPP biosynthesis, ribose-5P => PRPP (M00005)
- Pentose phosphate pathway, non-oxidative phase, fructose-6P => ribose-5P (M00007)
- Proline biosynthesis, glutamate => proline (M00015)
- Lysine biosynthesis, succinyl-DAP pathway, aspartate => lysine (M00016)
- Methionine biosynthesis, aspartate => homoserine => methionine (M00017)
- Threonine biosynthesis, aspartate => homoserine => threonine (M00018)
- Isoleucine biosynthesis, threonine => 2-oxobutanoate => isoleucine (M00570)
- Leucine biosynthesis, 2-oxoisovalerate => 2-oxoisocaproate (M00432)
- Arginine biosynthesis, ornithine => arginine (M00844)
